One carbon pool by folate in Lactiplantibacillus plantarum
Subsystem of Lactobacillus plantarum strain ER (Tjmoutinho/Lactobacillus), a genome-scale metabolic model of Lactiplantibacillus plantarum. It holds 11 reactions and 7 genes.
The model file names no subsystems; reactions are grouped by the subsystem or pathway that their identifiers have in BiGG, VMH, KEGG or MetaCyc, so a group may be only a fragment of its pathway.

1. 5-methyltetrahydrofolate:NADP+ oxidoreductase (rxn00910_c), EC 1.5.1.20
   NADP + 5-Methyltetrahydrofolate <-> NADPH + H+ + 5-10-Methylenetetrahydrofolate  (cytosol)
   Genes: 1590_._199_._peg_._1422

2. 5,10-methylenetetrahydrofolate:NADP+ oxidoreductase (rxn00907_c), EC 1.5.1.5
   NADP + 5-10-Methylenetetrahydrofolate <-> NADPH + 5-10-Methenyltetrahydrofolate  (cytosol)
   Genes: 1590_._199_._peg_._3387 and 1590_._199_._peg_._3387

3. 5,10-Methenyltetrahydrofolate 5-hydrolase(decyclizing) (rxn01211_c), EC 3.5.4.9
   H2O + 5-10-Methenyltetrahydrofolate <-> H+ + 10-Formyltetrahydrofolate  (cytosol)
   Genes: 1590_._199_._peg_._1729 or (1590_._199_._peg_._3387 and 1590_._199_._peg_._3387)

4. Formate:tetrahydrofolate ligase (ADP-forming) (rxn00690_c), EC 6.3.4.3
   ATP + Formate + Tetrahydrofolate <-> ADP + Phosphate + 10-Formyltetrahydrofolate  (cytosol)
   Genes: 1590_._199_._peg_._1729

5. rxn03005 (rxn03005_c), EC 2.1.2.2
   2 H+ + Tetrahydrofolate + N-Formyl-GAR <-> H2O + 5-10-Methenyltetrahydrofolate + GAR  (cytosol)
   Genes: 1590_._199_._peg_._2625

6. S-Aminomethyldihydrolipoylprotein:(6S)-tetrahydrofolate aminomethyltransferase (ammonia-forming) (rxn01652_c), EC 2.1.2.10
   H2O + 5-10-Methenyltetrahydrofolate <-> H+ + 5-Formyltetrahydrofolate  (cytosol)
   Genes: 1590_._199_._peg_._2625

7. 5-Formyltetrahydrofolate:L-glutamate N-formiminotransferase (rxn02283_c), EC 2.1.2.5
   L-Glutamate + 5-Formyltetrahydrofolate <-> H+ + Tetrahydrofolate + N-Formyl-L-glutamate  (cytosol)
   Genes: 1590_._199_._peg_._3371

8. 5,6,7,8-Tetrahydrofolate:NADP+ oxidoreductase (rxn00686_c), EC 1.5.1.3
   NADP + Tetrahydrofolate <-> NADPH + H+ + Dihydrofolate  (cytosol)
   Genes: 1590_._199_._peg_._1812

9. Dihydrofolate:NADP+ oxidoreductase (rxn01602_c), EC 1.5.1.3
   NADP + Dihydrofolate <-> NADPH + H+ + Folate  (cytosol)
   Genes: 1590_._199_._peg_._1812

10. 5-Formyltetrahydrofolate cyclo-ligase (ADP-forming) (rxn01653_c), EC 6.3.3.2
   ATP + 5-Formyltetrahydrofolate -> ADP + Phosphate + 5-10-Methenyltetrahydrofolate  (cytosol)
   Genes: 1590_._199_._peg_._3413

11. 5-methyltetrahydrofolate:NAD+ oxidoreductase (rxn04954_c), EC 1.5.1.20
   NAD + 5-Methyltetrahydrofolate <-> NADH + H+ + 5-10-Methylenetetrahydrofolate  (cytosol)
   Genes: 1590_._199_._peg_._1422